SRR9205964.asm1 (Gibbons-Lab/2021_microbiome_course_data), a genome-scale metabolic model of an organism or community that the file does not name: subsystems with one or two reactions
The model file names no subsystems; reactions are grouped by the subsystem or pathway that their identifiers have in BiGG, VMH, KEGG or MetaCyc, so a group may be only a fragment of its pathway.

Alternate Carbon
- H+ + L-Lactaldehyde + NADPH ⇌ 1,3-Propanediol + NADP+ in the cytosol. 1,3-propanediol dehydrogenase, encoded by k141_62_113.
- D-Mannose ⇌ D-Glucose in the cytosol. Manose epimerase, no gene assigned.

Pantothenate and CoA biosynthesis
- 2-Dehydropantoate ⇌ 3-Methyl-2-oxobutanoate + Formaldehyde in the cytosol. 2-dehydropantoate formaldehyde-lyase (3-methyl-2-oxobutanoate-forming) (EC 2.1.2.11, 4.1.2.12), encoded by k141_33_31.
- Beta-Alanine + ATP + (R)-Pantoate → AMP + H+ + (R)-Pantothenate + Diphosphate in the cytosol. Pantoate---beta-alanine ligase (EC 6.3.2.1), encoded by k141_62_72.

Urea cycle and metabolism of amino groups
- 4-Aminobutanal + H2O + NADP+ ⇌ 4-Aminobutanoate + 2 H+ + NADPH in the cytosol. 4-Aminobutyraldehyde:NAD+ oxidoreductase (EC 1.2.1.3), no gene assigned.

Transport of unknown mechanism
- 4-Aminobenzoate [cytosol] ⇌ 4-Aminobenzoate [extracellular space]. 4 Aminobenzoate mitochondrial transport via diffusion, no gene assigned.
- Isobutanol [cytosol] → Isobutanol [extracellular space]. IBTOLt, no gene assigned.

PHB byosynthesis
- Acetoacetyl-CoA + H+ + NADPH ⇌ (R)-3-Hydroxybutyryl-CoA + NADP+ in the cytosol. Acetoacetyl CoA reductase (EC 1.1.1.36), encoded by k141_42_57.

Aminosugars metabolism
- N-Acetyl-D-glucosamine 6-phosphate ⇌ N-Acetyl-D-glucosamine 1-phosphate in the cytosol. Phosphoacetylglucosamine mutase (EC 5.4.2.3), no gene assigned.

Alternate Carbon, Butanediol Metabolism
- R Acetoin + CoA + NAD+ → Acetaldehyde + Acetyl-CoA + H+ + NADH in the cytosol. Acetoin dehydrogenase, encoded by k141_30_54.

Amino acid metabolism: Cysteine and Methionine metabolism
- O Acetyl L homoserine + Hydrogen sulfide → Acetate + L-Homocysteine + H+ in the cytosol. O-aceytlhomoserine thiol lyase, encoded by k141_56_126.

IMP Biosynthesis
- 5-amino-1-(5-phospho-D-ribosyl)imidazole + CO2 ⇌ 5-amino-1-(5-phospho-D-ribosyl)imidazole-4-carboxylate + H+ in the cytosol. Phosphoribosylaminoimidazole carboxylase (EC 4.1.1.21), encoded by k141_21_13 or k141_21_14 or (k141_21_13 and k141_21_14).

Glycerolipid metabolism
- D-Glyceraldehyde + H+ + NADPH ⇌ Glycerol + NADP+ in the cytosol. Alcohol dehydrogenase  glycerol  NADP (EC 1.1.1.2, 1.1.1.21, 1.1.1.372, 1.1.1.72), encoded by k141_38_43 or k141_6_7 or k141_74_75.

Ubiquinone Biosynthesis
- 2-Demethylmenaquinone 8 + S-Adenosyl-L-methionine + H+ → S-Adenosyl-L-homocysteine + Menaquinol 8 in the cytosol. S-adenosylmethione:2-demthylmenaquinone methyltransferase (menaquinone 8), encoded by k141_3_167.

beta-Alanine metabolism
- L-Carnosine + H2O → Beta-Alanine + L-Histidine in the cytosol. Nalpha-(beta-alanyl)-L-histidine hydrolase IR, encoded by k141_32_20 or k141_34_46 or k141_56_20.
- Beta-Alanine + Pyruvate ⇌ L-Alanine + Malonate semialdehyde in the cytosol. B alanine pyruvate aminotransferase (EC 2.6.1.18), no gene assigned.

Cofactor and Prosthetic Group Biosynthesis, Pantothenate and CoA Biosynthesis
- ATP + H+ + Pantetheine 4'-phosphate → Dephospho-CoA + Diphosphate in the cytosol. ATP:pantetheine-4'-phosphate adenylyltransferase (EC 2.7.7.3), encoded by k141_45_133.

Sulfur metabolism
- Adenosine 5'-phosphosulfate + Reduced thioredoxin → AMP + 2 H+ + Sulfite + Oxidized thioredoxin in the cytosol. Adenosine 5'-phosphosulfate reductase; (EC 1.8.4.10), encoded by k141_56_36.
- Methanethiol + 3 H2O + 3 NADP+ ⇌ 4 H+ + Methanesulfonate + 3 NADPH in the cytosol. Metanesulfonate reductase  NADPH2 (EC 1.8.2.2), no gene assigned.

Urea cycle/amino group metabolism
- L-Arginine + H2O → Ornithine + Urea in the cytosol. Arginase (EC 3.5.3.1), encoded by k141_6_101.

Phenylalanine, tyrosine and tryptophan biosynthesis
- L-Arogenate + NAD+ → CO2 + H+ + NADH + L-Tyrosine in the cytosol. ARNO, encoded by k141_13_19.
- NADP+ + Quinate ⇌ 3-Dehydroquinate + H+ + NADPH in the cytosol. Quinate dehydrogenase  NADP, encoded by k141_56_40.

Nicotinate and nicotinamide metabolism
- L-Aspartate + NAD+ → 2 H+ + Iminoaspartate + NADH in the cytosol. L-aspartate oxidase (EC 1.4.1.21), encoded by k141_35_108.
- L-Aspartate + NADP+ → 2 H+ + Iminoaspartate + NADPH in the cytosol. L-aspartate oxidase (EC 1.4.1.21), encoded by k141_35_108.

Cell Envelope Biosynthesis, Cellulose Metabolism
- Cellobiose + H2O → 2 D-Glucose in the periplasm. Beta glucosidase  periplasmic, encoded by k141_48_75.

ROS Detoxification
- 2 Hydrogen peroxide → 2 H2O + O2 in the cytosol. Catalase (EC 1.11.1.21, 1.11.1.6), encoded by k141_34_36 or k141_3_178.
- 2 H+ + 2 Superoxide anion → Hydrogen peroxide + O2 in the cytosol. Superoxide dismutase (EC 1.15.1.1), encoded by k141_35_47.

Other Amino Acid Metabolism
- Choline + NAD+ → Betaine aldehyde + H+ + NADH in the cytosol. Choline dehydrogenase (EC 1.1.1.1), encoded by k141_6_7 or k141_74_75.

Other function
- Choline + FAD → Betaine aldehyde + FADH2 in the cytosol. Choline dehydrogenase  FAD dependent (EC 1.1.99.1), encoded by k141_74_75.

Membrane bioenergetics
- 2 H+ [cytosol] + Menaquinol 7 [cytosol] + 0.5 O2 [cytosol] → H2O [cytosol] + 2 H+ [extracellular space] + Menaquinone 7 [cytosol]. Menaquinol oxidase  71 protons, encoded by k141_6_65 or (k141_6_65 and k141_6_66).

Energy Metabolism
- FADH2 + Menaquinone 8 → FAD + Menaquinol 8 in the cytosol. Menaquinone:FAD oxidoreductase, encoded by k141_60_155 or (k141_60_155 and k141_60_156).
- Hydrogen [cytosol] + 2 H+ [cytosol] + Menaquinone 8 [cytosol] → 2 H+ [extracellular space] + Menaquinol 8 [cytosol]. Hydrogenase (menaquinone8: 2 protons), encoded by k141_15_55.

Cholesterol metabolism
- Farnesyl diphosphate + Isopentenyl diphosphate → Geranylgeranyl diphosphate + Diphosphate in the cytosol. Farnesyltranstransferase (EC 2.5.1.29), encoded by k141_3_60 or k141_41_15 or k141_48_213.

Glucan Metabolism
- Beta-1,3/1,4-glucan (Barley, n=4, Glc beta1->3,4 Glc) + 3 H2O → 4 D-Glucose in the cytosol. Glucan hydrolysis by beta-1,4- and beta-1,3 glucosidase, encoded by k141_48_75 or k141_61_68.
- Beta-1,3/1,4-glucan (Barley, n=6, Glc beta1->3,4 Glc) + 5 H2O → 6 D-Glucose in the cytosol. Glucan hydrolysis by beta-1,4- and beta-1,3 glucosidase, encoded by k141_48_75 or k141_61_68.

Putative Transporters
- 4-Aminobutanoate [cytosol] + L-Glutamate [extracellular space] ⇌ 4-Aminobutanoate [extracellular space] + L-Glutamate [cytosol]. 4-aminobutyrate/glutamate antiport, encoded by k141_29_35.

Glyoxylate Metabolism
- Glyoxylate + H+ + NADH → Glycolate + NAD+ in the cytosol. Glycolate dehydrogenase (NAD) (EC 1.1.1.26, 1.1.1.29, 1.1.1.79), encoded by k141_60_55.

Photorespiration/Glyoxylate Degredation
- Glyoxylate + H+ + NADH + Ammonium → Glycine + H2O + NAD+ in the cytosol. Gylcine dehydrogenase (deamidating), encoded by k141_32_24.

Glutathione metabolism
- 2 Reduced glutathione + Hydrogen peroxide → Oxidized glutathione + 2 H2O in the cytosol. Glutathione peridoxase (EC 1.11.1.9), encoded by k141_30_73 or k141_48_209.

Teichoic acid biosynthesis
- All trans Hexaprenyl diphosphate + Isopentenyl diphosphate → All-trans-Heptaprenyl diphosphate + Diphosphate in the cytosol. Trans-hexaprenyltranstransferase (EC 2.5.1.-), encoded by k141_3_60.

Sulfite metabolism
- Mercaptopyruvate + Sulfite → Pyruvate + Thiosulfate in the cytosol. 3-Mercaptopyruvate:Cyanide Sulfurtransferase, no gene assigned.

Citrate cycle (TCA cycle)
- Isocitrate + NAD+ ⇌ 2-Oxoglutarate + CO2 + NADH in the cytosol. Isocitrate dehydrogenase (NAD) (EC 1.1.1.286, 1.1.1.41), encoded by k141_50_28.

Fatty acid elongation
- Acetyl-CoA + 20 H+ + 7 Malonyl CoA + 14 NADPH → 7 CO2 + 8 CoA + 6 H2O + Hexadecanoate (n-C16:0) + 14 NADP+ in the cytosol. B-ketoacyl synthetase (palmitate, n-C16:0) (EC 2.3.1.41, 2.3.1.85), encoded by (k141_13_22 and k141_29_24) or (k141_13_22 and k141_42_57 and k141_62_2) or (k141_13_22 and k141_29_24 and k141_3_165 and k141_42_57 and k141_62_2).

Laminarine Metabolism
- H2O + Laminaribiose → 2 D-Glucose in the cytosol. Laminaribiase, encoded by k141_48_75 or k141_61_68.

Lysine metabolism
- L-Lysine ⇌ D-Lysine in the cytosol. Lysine racemase (EC 5.1.1.5, 5.1.1.9), encoded by k141_61_40.

Mannan Metabolism
- H2O + Mannotriose (beta-1,4) → D-Mannose + Mannobiose (beta-1,4) in the cytosol. Mannase, encoded by k141_66_17.
- H2O + Mannobiose (beta-1,4) → 2 D-Mannose in the cytosol. Mannase, encoded by k141_66_17.

Cofactor and Prosthetic Group Biosynthesis, Terpenoid backbone biosynthesis
- 2-C-methyl-D-erythritol 4-phosphate + CTP + H+ → 4-(cytidine 5'-diphospho)-2-C-methyl-D-erythritol + Diphosphate in the cytosol. 2-C-methyl-D-erythritol 4-phosphate cytidylyltransferase, encoded by k141_62_65.

Inositol phosphate metabolism
- D-Glucose 6-phosphate → 1D-myo-Inositol 1-phosphate in the cytosol. Myo Inositol 1 phosphate synthase (EC 5.5.1.4), no gene assigned.

Cofactor biosynthesis: Folate biosynthesis
- 2 H+ + 5,10-Methylenetetrahydrofolate + NADPH → 5-Methyltetrahydrofolate + NADP+ in the cytosol. 5, 10 methylenetetrahydrofolate reductase NADPH (EC 1.5.1.20), encoded by k141_45_46 or k141_45_47.

Other
- H+ + Ammonia ⇌ Ammonium in the cytosol. Ammomnium proton dissociation, spontaneous (no gene).

NO3 transport
- Nitrate [extracellular space] ⇌ Nitrate [cytosol]. Nitrate transport, extracellular, no gene assigned.

Biomass and maintenance functions
- ATP + H2O → ADP + H+ + Phosphate in the cytosol. Nucleoside-triphosphatase (ATP) (EC 3.6.1.15, 3.6.1.3, 3.6.1.5, 3.6.1.8, 3.6.3.1, 3.6.3.10, 3.6.3.11, 3.6.3.12, 3.6.3.14, 3.6.3.15, 3.6.3.16, 3.6.3.17, 3.6.3.18, 3.6.3.19, 3.6.3.2, 3.6.3.20, 3.6.3.21, 3.6.3.22, 3.6.3.23, 3.6.3.24, 3.6.3.25, 3.6.3.26, 3.6.3.27, 3.6.3.28, 3.6.3.29, 3.6.3.3, 3.6.3.30, 3.6.3.31, 3.6.3.32, 3.6.3.33, 3.6.3.34, 3.6.3.35, 3.6.3.36, 3.6.3.37, 3.6.3.38, 3.6.3.39, 3.6.3.4, 3.6.3.40, 3.6.3.41, 3.6.3.42, 3.6.3.43, 3.6.3.44, 3.6.3.46, 3.6.3.47, 3.6.3.48, 3.6.3.49, 3.6.3.5, 3.6.3.50, 3.6.3.51, 3.6.3.52, 3.6.3.53, 3.6.3.54, 3.6.3.6, 3.6.3.7, 3.6.3.8, 3.6.3.9, 3.6.4.1, 3.6.4.10, 3.6.4.11, 3.6.4.12, 3.6.4.13, 3.6.4.2, 3.6.4.3, 3.6.4.4, 3.6.4.5, 3.6.4.6, 3.6.4.7, 3.6.4.8, 3.6.4.9), encoded by k141_48_186 or k141_60_209.
- ATP + H2O → ADP + H+ + Phosphate in the cytosol. ATP maintenance requirement (EC 3.6.1.15, 3.6.1.3, 3.6.1.5), no gene assigned.

Nitrite metabolism
- Nitrate + Reduced thioredoxin → H2O + Nitrite + Oxidized thioredoxin in the cytosol. NTRARz, encoded by k141_48_209.

Ubiquinone and other terpenoid-quinone biosynthesis
- All-trans-Heptaprenyl diphosphate + Isopentenyl diphosphate → All-trans-Octaprenyl diphosphate + Diphosphate in the cytosol. R05611, no gene assigned.

Vitamin B6 metabolism
- 2-Oxoglutarate + Pyridoxamine 5'-phosphate → D-Glutamate + Pyridoxal 5'-phosphate in the cytosol. P52O, no gene assigned.

Gluconeogenesis
- H+ + Lipoamide + Pyruvate → S-Acetyldihydrolipoamide + CO2 in the cytosol. Pyruvate dehydrogenase (lipoamide) (EC 1.2.4.1), encoded by k141_30_54.
- S-Acetyldihydrolipoamide + CoA ⇌ Acetyl-CoA + Dihydrolipoamide in the cytosol. Pyruvate dehydrogenase (dihydrolipoamide) reversible (EC 2.3.1.12, 2.3.1.168), no gene assigned.

Aromatic Compounds Degradation, Phenylacetyl CoA Catabolom
- H2O + Phenethylamine + Pyrroloquinoline-quinone → Ammonium + Phenylacetaldehyde + Reduced pyrroloquinoline-quinone in the periplasm. Phenethylamine pqq  oxidoreductase  deaminating, no gene assigned.

Vitamins and Cofactor Biosynthesis
- D-4'-Phosphopantothenate + CTP + L-Cysteine → N-((R)-4-Phosphopantothenoyl)-L-cysteine + CDP + H+ + Phosphate in the cytosol. Phosphopantothenate-cysteine ligase (EC 6.3.2.5), encoded by k141_35_90.

CoA Biosynthesis
- D-4'-Phosphopantothenate + ATP + L-Cysteine → N-((R)-4-Phosphopantothenoyl)-L-cysteine + AMP + H+ + Diphosphate in the cytosol. 4'-Phosphopantothenate:L-cysteine ligase (EC 6.3.2.5), encoded by k141_35_90.

Translation
- Alpha-D-Ribose 5-phosphate + Uracil → H2O + Pseudouridine 5 phosphate in the cytosol. Pseudouridylate synthase, encoded by k141_65_16.

PEP-dependent transporter
- Phosphoenolpyruvate [cytosol] + D-Sorbitol [extracellular space] → Pyruvate [cytosol] + D-Sorbitol 6-phosphate [cytosol]. D-sorbitol transport via PEP:Pyr PTS, encoded by k141_42_62.

Glycogen and sucrose metabolism
- D-Fructose 6-phosphate + UDPglucose → H+ + Sucrose 6-phosphate + UDP in the cytosol. Sucrose phosphate synthase (EC 2.4.1.14), encoded by k141_48_181.

Thiamine metabolism
- ATP + Thiamin → AMP + H+ + Thiamine diphosphate in the cytosol. Thiamine diphosphokinase (EC 2.7.6.2), no gene assigned.

Tryptophan metabolism
- 2-Oxoglutarate + L-Tryptophan ⇌ L-Glutamate + Indolepyruvate in the cytosol. Tryptophan transaminase (EC 2.6.1.27), encoded by k141_60_30 or k141_6_77.

Aminosugar metabolism
- H2O + UDP-N-acetyl-D-glucosamine ⇌ N-Acetyl-D-mannosamine + H+ + UDP in the cytosol. UDP-N-acetyl-D-glucosamine 2-epimerase (Hydrolysis) (EC 3.2.1.183, 5.1.3.14, 5.1.3.7), encoded by k141_3_98 or k141_65_51.
- UDP-N-acetyl-D-glucosamine ⇌ UDP-N-acetyl-D-galactosamine in the cytosol. UDP-N-acetylglucosamine 4-epimerase (EC 5.1.3.2, 5.1.3.7), encoded by k141_38_70 or k141_65_51.

Peptidoglycan Metabolism
- Undecaprenyl-diphospho-N-acetylmuramoyl-L-alanyl-gamma-D-glutamyl-L-lysyl-D-alanyl-D-alanine + UDP-N-acetyl-D-glucosamine → H+ + Undecaprenyl-diphospho-N-acetylmuramoyl-(N-acetylglucosamine)-L-alanyl-gamma-D-glutamyl-L-lysyl-D-alanyl-D-alanine + UDP in the cytosol. UDP-N-acetylglucosamine-N-acetylmuramyl-(pentapeptide)pyrophosphoryl-undecaprenol N-acetylglucosamine transferase (EC 2.4.1.227), encoded by k141_3_41.